Organism: Prevotella bryantii B14
Category: Metabolite Pathway / Metabolic
Propagated by homology from SMP0002056

Summary
Diacetylchitobiose (also known as N,N'-diacetylchitobiose and chitobiose) is a sole source of carbon for E.coli. PTS system mannitol-specific EIICBA component facilitates the imports of diacetylchitobiose as well as the phosphorylation to diacetylchitobiose 6'-phosphate. Later on, diacetylchitobiose 6'-phosphate is hydrolyzed to N-monoacetylchitobiose 6'-phosphate, which also produce acetic acid. N-monoacetylchitobiose 6'-phosphate undergoes further hydrolyzation to form N-Acetyl-D-Glucosamine 6-Phosphate and glucosamine by monoacetylchitobiose-6-phosphate hydrolase.

Pathway: Chitobiose Degradation (SMP0470875)